Pathway: Porphyrin metabolism - Campylobacter jejuni subsp. jejuni M1
KEGG pathway cjm00860
Organism: Campylobacter jejuni subsp. jejuni M1 (Prokaryotes > Bacteria > Campylobacterota > Campylobacter)
The steps and any description are KEGG's general ones. This genome's genes are matched to them by orthology.
Class: Metabolism > Metabolism of cofactors and vitamins

[Heme biosynthesis, plants and bacteria, glutamate => heme (module M00121, complete in this genome)]
(1) L-Glutamate => L-Glutamyl-tRNA(Glu). tRNA(Glu) + L-Glutamate + ATP <=> L-Glutamyl-tRNA(Glu) + Diphosphate + AMP (R05578, EC 6.1.1.17). Catalysed by glutamyl-tRNA synthetase: gltX2 (CJM1_1270).
(2) L-Glutamyl-tRNA(Glu) => (S)-4-Amino-5-oxopentanoate. L-Glutamyl-tRNA(Glu) + NADPH + H+ <=> (S)-4-Amino-5-oxopentanoate + tRNA(Glu) + NADP+ (R04109, EC 1.2.1.70). Catalysed by glutamyl-tRNA reductase: hemA (CJM1_0517).
(3) (S)-4-Amino-5-oxopentanoate => 5-Aminolevulinate. 5-Aminolevulinate <=> (S)-4-Amino-5-oxopentanoate (R02272, EC 5.4.3.8). Catalysed by glutamate-1-semialdehyde 2,1-aminomutase: hemL (CJM1_0825).
(4) 5-Aminolevulinate => Porphobilinogen. 2 5-Aminolevulinate <=> Porphobilinogen + 2 H2O (R00036, EC 4.2.1.24). Catalysed by porphobilinogen synthase: hemB (CJM1_0968).
(5) Porphobilinogen => Hydroxymethylbilane. 4 Porphobilinogen + H2O <=> Hydroxymethylbilane + 4 Ammonia (R00084, EC 2.5.1.61). Catalysed by hydroxymethylbilane synthase: hemC (CJM1_0520).
(6) Hydroxymethylbilane => Uroporphyrinogen III. Hydroxymethylbilane <=> Uroporphyrinogen III + H2O (R03165, EC 4.2.1.75). Catalysed by uroporphyrinogen-III synthase: hemD (CJM1_1057).
(7) Uroporphyrinogen III => Coproporphyrinogen III. Uroporphyrinogen III <=> Coproporphyrinogen III + 4 CO2 (R03197, EC 4.1.1.37). Catalysed by uroporphyrinogen decarboxylase: hemE (CJM1_1225).
(8) Coproporphyrinogen III => Protoporphyrinogen IX. Coproporphyrinogen III + 2 S-Adenosyl-L-methionine <=> Protoporphyrinogen IX + 2 CO2 + 2 L-Methionine + 2 5'-Deoxyadenosine (R06895, EC 1.3.98.3). Catalysed by oxygen-independent coproporphyrinogen III oxidase: hemN (CJM1_0965).
(9) Protoporphyrinogen IX => Protoporphyrin. Protoporphyrinogen IX + 3 Acceptor <=> Protoporphyrin + 3 Reduced acceptor (R12605, EC 1.3.99.-). Catalysed by protoporphyrinogen IX oxidase: CJM1_0340.
(10) Protoporphyrin => Heme. Protoporphyrin + Fe2+ <=> Heme + 2 H+ (R00310, EC 4.98.1.1). Catalysed by protoporphyrin/coproporphyrin ferrochelatase: hemH (CJM1_0481).

[Further reactions]
  Coproporphyrin III => Fe-coproporphyrin III. Fe-coproporphyrin III + 2 H+ <=> Coproporphyrin III + Fe2+ (R11329, EC 4.99.1.9). Catalysed by protoporphyrin/coproporphyrin ferrochelatase: hemH.
  Uroporphyrinogen I => Coproporphyrinogen I. Uroporphyrinogen I <=> Coproporphyrinogen I + 4 CO2 (R04972, EC 4.1.1.37). Catalysed by uroporphyrinogen decarboxylase: hemE.
  Heme => Biliverdin-IX-delta + Fe2+. Heme + 3 Reduced acceptor + 3 Oxygen <=> Biliverdin-IX-delta + CO + Fe2+ + 3 Acceptor + 3 H2O (R11816, EC 1.14.99.58). Catalysed by heme oxygenase (biliverdin-IX-beta and delta-forming): CJM1_1550.
  Heme => Biliverdin-IX-beta + Fe2+. Heme + 3 Reduced acceptor + 3 Oxygen <=> Biliverdin-IX-beta + CO + Fe2+ + 3 Acceptor + 3 H2O (R11817, EC 1.14.99.58). Catalysed by heme oxygenase (biliverdin-IX-beta and delta-forming): CJM1_1550.

[Modules complete in this genome]
  Heme biosynthesis, plants and bacteria, glutamate => heme (M00121)
